Exchange and demand reactions in an organism or community that the file does not name
Subsystem of iSSON_1240 (pascalaldo/bigg_models_data), a genome-scale metabolic model of an organism or community that the file does not name. It holds 220 reactions.

Boundary reactions, cytosol, leaves the system: p-Cresol; Aminoacetaldehyde; (2R,4S)-2-methyl-2,3,3,4-tetrahydroxytetrahydrofuran; Oxamate.

Boundary reactions, extracellular space, leaves the system: (R)-Propane-1,2-diol; (S)-Propane-1,2-diol; 1,4-alpha-D-glucan; 2',3'-Cyclic AMP; 2',3'-Cyclic CMP; 2',3'-Cyclic GMP; 2',3'-Cyclic UMP; 2,3-diaminopropionate; meso-2,6-Diaminoheptanedioate; 3,4-Dihydroxyphenylacetaldehyde; 3'-AMP; 3'-cmp; 3'-GMP; 3-hydroxycinnamic acid; 3-Hydroxypropanoate; 3-(3-hydroxy-phenyl)propionate; 3'-UMP; 5-Dehydro-D-gluconate; 5-Methylthio-D-ribose; L-alanine-D-glutamate; L-alanine-D-glutamate-meso-2,6-diaminoheptanedioate; L-alanine-D-glutamate-meso-2,6-diaminoheptanedioate-D-alanine; L-alanine-L-glutamate; N-Acetyl-D-galactosamine 1-phosphate; N-Acetyl-D-glucosamine 1-phosphate; N-Acetylmuramate; 4-Amino-4-deoxy-L-arabinose modified core oligosaccharide lipid A; O-Acetyl-L-serine; silver; Agmatine; beta-Alanine; D-Alanine; L-Alanine; D-Allose; N-Acetyl-D-glucosamine(anhydrous)N-Acetylmuramic acid; L-Arabinose; aerobactin minus Fe3; Aerobactin; L-Arginine; L-Ascorbate; L-Asparagine; L-Aspartate; Chloramphenicol; core oligosaccharide lipid A; core oligosaccharide lipid A diphosphate; coprogen; coprogen unloaded (no Fe(III)); D-Carnitine; Cu+; Hydrogen cyanide; D-Cysteine; L-Cysteine; Deoxyadenosine; dAMP; Decanoate (n-C10:0); dCMP; dGMP; Dihydroxyacetone; dIMP; doxorubicin; dUMP; (enterobacterial common antigen)x4 core oligosaccharide lipid A; phosphoethanolamine KDO(2)-lipid (A); Enterochelin; D-Fructose 6-phosphate; Fe(III)dicitrate; ferric 2,3-dihydroxybenzoylserine; Fe(III)hydroxamate; Fe(III)hydoxamate, unloaded; Ferrichrome minus Fe(III); Fe-enterobactin; ferroxamine; ferroxamine minus Fe(3); fructoselysine; L-Fucose; fusidic acid; D-Glucose 1-phosphate; sn-Glycero-3-phosphocholine; sn-Glycero-3-phosphoethanolamine; Glycerophosphoglycerol; sn-Glycero-3-phospho-1-inositol; Glycerophosphoserine; beta D-Galactose; alpha-D-Galactose 1-phosphate; D-Galactarate; D-Galactonate; L-Galactonate; D-Glucosamine 6-phosphate; GDP; D-Glucuronate 1-phosphate; L-Glutamine; L-Glutamate; D-Glyceraldehyde; (R)-Glycerate; Glycerol 2-phosphate; GMP; hepta-acylated core oligosaccharide lipid A (E. coli); hepta-acylated KDO(2)-lipid (A); Hexadecenoate (n-C16:1); L-Histidine; L-Homoserine; Hexanoate (n-C6:0); L-Idonate; L-Isoleucine; IMP; KDO(2)-lipid IV(A); D-Lactate; L-Lactate; L-Leucine; KDO(2)-lipid (A); cold adapted KDO(2)-lipid (A); Lipoate; L-Lysine; L-Lyxose; D-Malate; L-Malate; Maltopentaose; Maltotetraose; 2(alpha-D-Mannosyl)-D-glycerate; D-Methionine; L-Methionine; L-methionine-R-sulfoxide; L-Methionine Sulfoxide; minocycline; myo-Inositol hexakisphosphate; S-Methyl-L-methionine; novobiocin; (O16 antigen)x4 core oligosaccharide lipid A; Superoxide anion; octanoate (n-C8:0); Phenylacetaldehyde; L-Phenylalanine; (R)-Pantothenate; L-Proline; L-Prolinylglycine; psicoselysine; O-Phospho-L-serine; Quinate; alpha-D-Ribose 5-phosphate; rifampin; D-Ribose; D-Sorbitol; D-Serine; L-Serine; sulfur dioxide; D-tartrate; L-tartrate; Thiocyanate; L-Threonine; L-Threonine O-3-phosphate.

Boundary reactions, extracellular space, leaves the system: L-Tryptophan; tetradecenoate (n-C14:1); tetracycline; L-Tyrosine; Phosphotyrosine; UDP-N-acetyl-D-glucosamine; UDP-N-acetyl-D-galactosamine; UDPglucose; UDPgalactose; UDP-D-glucuronate; UMP; L-Valine; Xanthosine 5'-phosphate; D-Xylose; L-Xylulose; Ferrioxamine-B-fe; Ferrioxamine-B; tricarballylate; Trithionate; 4-Hydroxy-L-threonine; Ferrioxamine-E; 2-3-dihydroxybenzoylserine trimer; Salmochelin-S4; Salmochelin-S2-Fe-III; Ferrioxamine-E-fe; L-Cystine; 2-3-dihydroxybenzoylserine trimer-Fe-III; Salmochelin-S4-Fe-III; D-Glycerate-2-phosphate; Formamide; Membrane LPS mixture; Salmochelin-SX; 2-Aminoethylphosphonate; Isocitrate; Phosphoenolpyruvate; O-antigen-x20-core-oligosaccharide-lipid-A; Undecaprenyl diphosphate galactose-rhamnose-mannose-abequose-acetyl; Salmochelin-S2; N-Ribosylnicotinamide; Aminoimidazole-riboside; 1-deoxy-D-xylulose; 3-Phospho-D-glycerate; Ferrioxamine-G-fe; Undecaprenyl diphosphate galactose-rhamnose-mannose-abequose; D-Tagatose; L-gulonate; residual-atoms-of-reaction-DMBZIDSYN; Ferrioxamine-G; Ribitol; D-Arabitol; Iron; KO-KDO-LIPID A; 3 Hydroxyphenylacetic acid; 3 Nitrotyramine; 6 Aminopenicillanic acid; 4 Hydroxyphenylacetic acid; Penicillin G; O6 antigen x4 core oligosaccharide lipid A; D-Arabinose; 4-Hydroxyphenylacetate.

Boundary reactions, extracellular space, both ways: D-Glucose; selenite; tungstate.

Boundary reactions, extracellular space, closed by default: Chitobiose.

Boundary reactions, periplasm, leaves the system: 2 3 2'3' Tetrakis beta hydroxymyristoyl D glucosaminyl 1 6 beta D glucosamine 1 4' bisphosphate.

Boundary reactions, cytosol, both ways: 5,6,7,8-Tetrahydrofolate.